Organism: Escherichia coli
Category: Metabolic

Summary:
Phospholipids are membrane components in E. coli. The major phospholipids of E. coli are phosphatidylethanolamine, phosphatidylglycerol and cardiolipin. All phospholipids contain sn-glycerol-3-phosphate esterified with fatty acids at the sn-1 and sn-2 positions. The reaction starts from a glycerone phosphate (dihydroxyacetone phosphate) produced in glycolysis. The glycerone phosphate is transformed to a sn-glycerol 3-phosphate (glycerol 3 phosphate) by NADPH driven glycerol-3-phosphate dehydrogenase. Sn-glycerol 3-phosphate is transformed to a 1-acyl-sn-glycerol 3-phosphate(1-oleyl-2-lyso-phosphatidate , 1-palmitoylglycerol 3-phosphate , 1-stearoyl-sn-glycerol 3-phosphate). This can be achieve by a sn-glycerol-3-phosphate 1-0-acyltransferase that interacts either with a long-chain acyl-CoA or with an acyl-[acp]. The 1-acyl-sn-glycerol 3-phosphate is transformed into a 1,2-diacyl-sn-glycerol 3-phosphate through a 1-acylglycerol-3-phosphate O-acyltransferase. This compound is then converted into a CPD-diacylglycerol through a CTP (phosphatidate cytididyltransferase. CPD-diacylglycerol can be transformed either to a L-1-phosphatidylserine or a L-1-phosphatidylglycerol-phosphate through a phosphatidylserine synthase or a phosphatidylglycerophosphate synthase respectively. The L-1-phosphatidylserine transforms into L-1-phosphatidylethanolamine through a phosphatidylserine decarboxylase, o the other hand L-1-phosphatidylglycerol-phosphate gets transformed into a L-1-phosphatidyl-glycerol through a phosphatidylglycerophosphatase. These 2 products combines produce a cardiolipin and a ethanolamine. The L-1 phosphatidyl-glycerol can also interact with cardiolipin synthase resulting in a glycerol and a cardiolipin.

References:
PMID 26443744

Pathway: Phospholipid Biosynthesis CL(15:0/15:0/16:1(9Z)/22:1(9Z)) (PW760686)